MegaModel for ASV00004;seqs=6473178;samples=1764 from 2 members (ModelSEED/MicrobiomeNotebooks): Threonine and Lysine Metabolism
Organism: an organism or community that the file does not name
6 reactions and 6 genes.
The model file names no subsystems; reactions are grouped by the subsystem or pathway that their identifiers have in BiGG, VMH, KEGG or MetaCyc, so a group may be only a fragment of its pathway.

1. diaminopimelate epimerase, EC 5.1.1.7
   LL-2,6-Diaminoheptanedioate <=> meso-2,6-Diaminoheptanedioate  (cytosol)
   Genes: C0L91_RS02460
   MetaNetX MNXR1432

2. diaminopimelate decarboxylase, EC 4.1.1.20
   meso-2,6-Diaminoheptanedioate + proton => L-lysine + Carbon dioxide  (cytosol)
   Genes: C0L91_RS02465
   MetaNetX MNXR1430

3. homoserine dehydrogenase (NADPH), EC 1.1.1.3
   L-homoserine + Nicotinamide adenine dinucleotide phosphate <=> L-Aspartate 4-semialdehyde + proton + Nicotinamide adenine dinucleotide phosphate - reduced  (cytosol)
   Genes: C0L91_RS01000
   MetaNetX MNXR3045

4. aspartate-semialdehyde dehydrogenase, EC 1.2.1.11
   L-Aspartate 4-semialdehyde + Nicotinamide adenine dinucleotide phosphate + hydrogenphosphate <=> 4-Phospho-L-aspartate + proton + Nicotinamide adenine dinucleotide phosphate - reduced  (cytosol)
   Genes: C0L91_RS02490
   MetaNetX MNXR832

5. homoserine kinase, EC 2.7.1.39
   ATP + L-homoserine => O-phosphonato-L-homoserine(2-) + ADP + proton  (cytosol)
   Genes: C0L91_RS00995
   Rhea 13988; KEGG R01771; MetaNetX MNXR100737

6. Threonine Synthase, EC 4.2.3.1
   Water + O-phosphonato-L-homoserine(2-) => hydrogenphosphate + L-threonine  (cytosol)
   Genes: C0L91_RS01005
   KEGG R01466; MetaNetX MNXR104846

Genes: C0L91_RS02490, C0L91_RS02465, C0L91_RS02460, C0L91_RS01000, C0L91_RS00995, C0L91_RS01005